mevalonate pathway III (archaea) in Clostridium sp. CAG:571
Subsystem of 1262822.0 (lanl/friendlyNets), a genome-scale metabolic model of Clostridium sp. CAG:571. It holds 3 reactions.
The model file names no subsystems; reactions are grouped by the subsystem or pathway that their identifiers have in BiGG, VMH, KEGG or MetaCyc, so a group may be only a fragment of its pathway.

reaction | equation | compartment | EC | gene rule | PMID
rxn43975_c0 | ATP + Mevalonic acid => (3R)-5-hydroxy-3-methyl-3-(phosphonatooxy)pentanoate + ADP + H+ | cytosol | 2.7.1.185 | - | -
rxn42732_c0: (R)-mevalonate 3-phosphate 5-hosphotransferase | ATP + (3R)-5-hydroxy-3-methyl-3-(phosphonatooxy)pentanoate => (3R)-3-methyl-3,5-bis(phosphonatooxy)pentanoate + ADP + H+ | cytosol | 2.7.1.186 | - | -
rxn41263_c0 | H+ + (3R)-3-methyl-3,5-bis(phosphonatooxy)pentanoate => Isopentenyl phosphate + Phosphate + CO2 | cytosol | 4.1.1.110 | - | -